One subsystem of organ_specific_metabolic_network_Adipose_Aggregate_feeding (cfoguet/cobrafunctions), a genome-scale metabolic model of an organism or community that the file does not name: 627 reactions and 359 genes (part 6 of 6).
The model file names no subsystems; reactions are grouped by the subsystem or pathway that their identifiers have in BiGG, VMH, KEGG or MetaCyc, so a group may be only a fragment of its pathway.

reaction | equation | compartment | EC | gene rule | PMID
Transport of Elaidic Carnitine by Diffusion | Elaidic carnitine [cytosol] <=> Elaidic carnitine [extracellular space] | several | - | - | -
Transport of N-Formimidoyl-L-Glutamate | Formiminoglutamic acid [cytosol] <=> Formiminoglutamic acid [extracellular space] | several | - | - | -
"Transport of O-Propanoylcarnitine, Sodium Symport" | Propionylcarnitine [cytosol] <=> Propionylcarnitine [extracellular space] | several | - | - | -
"Transport of Linoleyl Carnitine, Diffusion" | Linoleyl carnitine [cytosol] <=> Linoleyl carnitine [extracellular space] | several | - | - | -
"Transport of Linoleyl Carnitine, Sodium Symport" | Linoleyl carnitine [cytosol] + Sodium [cytosol] <=> Linoleyl carnitine [extracellular space] + Sodium [extracellular space] | several | - | - | -
Transport of (R)-Mevalonate | Mevalonic acid [cytosol] <=> Mevalonic acid [extracellular space] | several | - | - | -
Transport of Phenylacetate by Diffusion | Phenylacetic acid [cytosol] <=> Phenylacetic acid [extracellular space] | several | - | - | -
"Transport of O-Phospho-L-Serine, Diffusion" | Phosphoserine [cytosol] <=> Phosphoserine [extracellular space] | several | - | - | -
Transport of Urocanate | Urocanic acid [cytosol] <=> Urocanic acid [extracellular space] | several | - | - | -
"Transport of Tetradecenoate (N-C14:1), Diffusion" | 9E-Tetradecenoic Acid (N-C14:1) [cytosol] <=> 9E-Tetradecenoic Acid (N-C14:1) [extracellular space] | several | - | - | -
"Transport of Trehalose, Reversible" | Trehalose [extracellular space] <=> Trehalose [cytosol] | several | - | - | -
Transport of Prolylglycine | L-Prolinylglycine [cytosol] <=> L-Prolinylglycine [extracellular space] | several | - | - | -
Transport of O-Octadecanoyl-R-Carnitine | O-Octadecanoyl-R-Carnitine [extracellular space] <=> O-Octadecanoyl-R-Carnitine [cytosol] | several | - | - | -
C180 Transport into the Mitochondria | O-Octadecanoyl-R-Carnitine [cytosol] <=> O-Octadecanoyl-R-Carnitine [mitochondrion] | several | - | 788 | -
"Transport of Hexanoate (N-C6:0), Extracellular" | Hexanoate (N-C6:0) [cytosol] <=> Hexanoate (N-C6:0) [extracellular space] | several | - | - | -
"Transport of Phosphatidate, Mitochondrial" | Phosphatidate [cytosol] <=> Phosphatidate [mitochondrion] | several | - | - | -
"Transport of 5,10-Methylenetetrahydrofolate, Mitochondrial" | "5,10-Methylene-THF" [cytosol] <=> "5,10-Methylene-THF" [mitochondrion] | several | - | - | -
"Transport of Methylmalonate, Mitochondrial" | Methylmalonic acid [mitochondrion] <=> Methylmalonic acid [cytosol] | several | - | - | -
Ce2512Te | Erucic acid [cytosol] <=> Erucic acid [extracellular space] | several | - | - | -
Absorption Or Uptake of 13-Docosenoic Acid into Cells | ATP [cytosol] + CoA [cytosol] + Erucic acid [extracellular space] => AMP [cytosol] + 13-Docosenoyl Coenzyme A [cytosol] + Pyrophosphate [cytosol] | several | - | 376497 or 11001 or 11000 or 10999 or 10998 or 28965 | -
Transport of 13-Docosenoylcoa into Peroxisomes | ATP [cytosol] + 13-Docosenoyl Coenzyme A [cytosol] + H2O [cytosol] => ADP [cytosol] + 13-Docosenoyl Coenzyme A [compartment x] + Hydrogen Ion [cytosol] + Phosphate [cytosol] | several | - | 215 and 225 | -
"Transport of F1Alpha, Lysosomal" | F1Alpha [extracellular space] <=> F1Alpha [compartment l] | several | - | - | -
"Transport of Phosphatidyl Glycerol Phosphate, Mitochondrial" | Phosphatidyl Glycerol Phosphate [mitochondrion] <=> Phosphatidyl Glycerol Phosphate [cytosol] | several | - | - | -
"Transport of Prostaglandin E2, Mitochondrial" | Prostaglandin E2 [mitochondrion] <=> Prostaglandin E2 [cytosol] | several | - | - | -
"Transport of Phosphatidylglycerol, Endoplasmatic Reticulum" | Phosphatidylglycerol [mitochondrion] <=> Phosphatidylglycerol [cytosol] | several | - | - | -
Phosphatidylglycerol Transport | Phosphatidylglycerol [extracellular space] <=> Phosphatidylglycerol [cytosol] | several | - | - | -
Phosphatidylglycerol Transport by ABCa3 | ATP [cytosol] + H2O [cytosol] + Phosphatidylglycerol [cytosol] => ADP [cytosol] + Hydrogen Ion [cytosol] + Phosphatidylglycerol [extracellular space] + Phosphate [cytosol] | several | - | 21 | -
CO2 Transporter via Diffusion | CO2 [extracellular space] <=> CO2 [cytosol] | several | - | - | -
H2O Transport via Diffusion | H2O [extracellular space] <=> H2O [cytosol] | several | - | - | -
O2 Transport (Diffusion) | Oxygen [extracellular space] <=> Oxygen [cytosol] | several | - | - | -
Transport of Ammonium ion | Ammonia [extracellular space] <=> Ammonia [cytosol] | several | - | - | -
Phosphate Transport In/Out via Three Na+ Symporter | 3 Sodium [extracellular space] + Phosphate [extracellular space] <=> 3 Sodium [cytosol] + Phosphate [cytosol] | several | - | 10050 or 10786 or 10246 or 6568 or 6569 or 10568 | -
Ethanol Reversible Transport | Ethanol [extracellular space] <=> Ethanol [cytosol] | several | - | - | -
Transport of Ethylmalonic Acid | Ethylmalonic Acid [cytosol] => Ethylmalonic Acid [extracellular space] | several | - | - | -
Facilitated Diffusion Through Uniport Oct1 into Extracellular Space | 1-Methylhistamine [cytosol] <=> 1-Methylhistamine [extracellular space] | several | - | 6581 | -
Transport by Ent1/Ent2 into Extracellular Space | Dihydrobiopterin [extracellular space] <=> Dihydrobiopterin [cytosol] | several | - | 3177 or 2030 | -
"Transport of 5Alpha-Androstane-3, 17-Dione, Endoplasmatic Reticulum" | Androstanedione [endoplasmic reticulum] + ATP [cytosol] + H2O [cytosol] => ADP [cytosol] + Androstanedione [cytosol] + Hydrogen Ion [cytosol] + Phosphate [cytosol] | several | - | - | -
Assumed Passive Diffusion into Extracellular Space | S-Adenosylmethioninamine [cytosol] <=> S-Adenosylmethioninamine [extracellular space] | several | - | - | -
Assumed Passive Diffusion into Extracellular Space | Gluconic acid [cytosol] <=> Gluconic acid [extracellular space] | several | - | - | -
Passive Diffusion into Extracellular Space | Sphingosine [cytosol] <=> Sphingosine [extracellular space] | several | - | - | -
Transport to Extracellular Space | "Fructose 1,6-bisphosphate" [cytosol] <=> "Fructose 1,6-bisphosphate" [extracellular space] | several | - | - | -
Transport of 5-S-Cysteinyldopa | 5-S-Cysteinyldopa [cytosol] <=> 5-S-Cysteinyldopa [extracellular space] | several | - | - | -
"Transport of 6, 7-Dihydroxy-1, 2, 3, 4-Tetrahydroisoquinoline" | "1,2-Dehydrosalsolinol" [cytosol] <=> "1,2-Dehydrosalsolinol" [extracellular space] | several | - | - | -
Ceramide Diffusion | N-Acylsphingosine [extracellular space] <=> N-Acylsphingosine [cytosol] | several | - | - | -
"UDPgalactose Transport, Endoplasmatic Reticulum" | Uridine diphosphategalactose [cytosol] => Uridine diphosphategalactose [endoplasmic reticulum] | several | - | - | -
"Trihexosyl Ceramide Transport, Lysosomal" | Trihexosylceramide (d18:1/12:0) [cytosol] => Trihexosylceramide (d18:1/12:0) [compartment l] | several | - | - | -
"Dihydroceramide Transport, Endoplasmatic Reticulum" | Dihydroceramide [cytosol] => Dihydroceramide [endoplasmic reticulum] | several | - | - | -
HMR_0167 | Caproate (6:0) [extracellular space] <=> Caproate (6:0) [cytosol] | several | - | 28965 or 2170 or 376497 or 948 or 11000 or 2169 or 2168 or 2173 or 2171 or 10999 or 2172 or 2167 or 646486 or 646480 | -
HMR_3953 | 6-Phosphogluconic acid [cytosol] <=> 6-Phosphogluconic acid [endoplasmic reticulum] | several | - | - | -
HMR_4756 | Protoporphyrin IX [cytosol] <=> Protoporphyrin IX [mitochondrion] | several | - | 10058 | -
HMR_9627 | Galactosyl Glucosyl Ceramide [endoplasmic reticulum] <=> Galactosyl Glucosyl Ceramide [cytosol] | several | - | - | -
Transport of Galactosyl Glucosyl Ceramide | Galactosyl Glucosyl Ceramide [cytosol] <=> Galactosyl Glucosyl Ceramide [Golgi apparatus] | several | - | - | -
Transport of Galactosyl Glucosyl Ceramide | Galactosyl Glucosyl Ceramide [cytosol] <=> Galactosyl Glucosyl Ceramide [compartment l] | several | - | - | -
Cholesterol Precursor Intracellular Transport | 7-Dehydrocholesterol [endoplasmic reticulum] <=> 7-Dehydrocholesterol [cytosol] | several | - | - | -
Fatty Acid Intracellular Transport | Adrenyl coenzyme A [cytosol] <=> Adrenyl coenzyme A [compartment x] | several | - | - | -
Fatty Acid Intracellular Transport | Eicosanoyl-CoA [cytosol] <=> Eicosanoyl-CoA [compartment x] | several | - | - | -
Benzoate Transport (Diffusion) | Benzoic acid [cytosol] <=> Benzoic acid [extracellular space] | several | - | - | -
"Benzene Transporter, Endoplasmic Reticulum" | Benzoic acid [cytosol] <=> Benzoic acid [endoplasmic reticulum] | several | - | - | -
Fatty Acid Transport via Diffusion | Docosapentaenoic acid [extracellular space] <=> Docosapentaenoic acid [cytosol] | several | - | - | -
Transport of Cyanide via Diffusion | Hydrogen cyanide [extracellular space] <=> Hydrogen cyanide [cytosol] | several | - | - | -
Fatty Acid Electroneutral Transport | Docosahexaenoic acid [cytosol] + Sodium [cytosol] <=> Docosahexaenoic acid [extracellular space] + Sodium [extracellular space] | several | - | 10998 or 11001 | -
Fatty Acid Transport via Diffusion | Docosahexaenoic acid [cytosol] <=> Docosahexaenoic acid [extracellular space] | several | - | - | -
Fatty Acid Intracellular Transport | Hexacosanoyl Coenzyme A [cytosol] <=> Hexacosanoyl Coenzyme A [compartment x] | several | - | - | -
Fatty Acid Transport via Diffusion | Hexacosanoic acid [extracellular space] <=> Hexacosanoic acid [cytosol] | several | - | - | -
Heptadecanoate Transport into the Mitochondria | Heptadecanoyl carnitine [cytosol] <=> Heptadecanoyl carnitine [mitochondrion] | several | - | 788 | -
Fatty Acid Transport via Diffusion | Heptadecanoic acid [extracellular space] <=> Heptadecanoic acid [cytosol] | several | - | - | -
Pentadecanoate Transport into the Mitochondria | Pentadecanoylcarnitine [cytosol] <=> Pentadecanoylcarnitine [mitochondrion] | several | - | 788 | -
Fatty Acid Transport via Diffusion | Pentadecanoic acid [extracellular space] <=> Pentadecanoic acid [cytosol] | several | - | - | -
Sterol Carrier Protein 2 | Phytanoyl Coenzyme A [cytosol] <=> Phytanoyl Coenzyme A [compartment x] | several | - | 6342 | -
Fatty Acid Intracellular Transport | "(5Z,8Z,11Z,14Z,17Z)-Icosapentaenoyl-CoA" [cytosol] <=> "(5Z,8Z,11Z,14Z,17Z)-Icosapentaenoyl-CoA" [compartment x] | several | - | - | -
Testosterone Transport | Testosterone [extracellular space] <=> Testosterone [cytosol] | several | - | - | -
Testosterone Intracellular Transport | Testosterone [endoplasmic reticulum] <=> Testosterone [cytosol] | several | - | - | -
Major Facilitator (Mfs) Tcdb:2.A.1.4.5 | Glucose 6-phosphate [cytosol] + Phosphate [endoplasmic reticulum] => Glucose 6-phosphate [endoplasmic reticulum] + Phosphate [cytosol] | several | - | 2542 | -
Transport of Decanoyl Carnitine into Extra Cellular Space | Decanoylcarnitine [cytosol] => Decanoylcarnitine [extracellular space] | several | - | - | -
Transport of Butyryl Carnitine into the Extra Cellular Space | Butyrylcarnitine [cytosol] => Butyrylcarnitine [extracellular space] | several | - | - | -
Uptake of Docosanoic Acid by Cells by Diffusion | Behenic acid [extracellular space] <=> Behenic acid [cytosol] | several | - | - | -
Transport of Behenoylcoa into Peroxisomes | ATP [cytosol] + Docosanoyl-CoA [cytosol] + H2O [cytosol] => ADP [cytosol] + Docosanoyl-CoA [compartment x] + Hydrogen Ion [cytosol] + Phosphate [cytosol] | several | - | 215 and 225 | -
Uptake of Vaccenic Acid | ATP [cytosol] + CoA [cytosol] + Vaccenic acid [extracellular space] => AMP [cytosol] + 11-Octadecenoyl Coenzyme A [cytosol] + Pyrophosphate [cytosol] | several | - | 376497 or 11001 or 11000 or 10999 or 10998 or 28965 | -
Transport of Phytanoylcoa from Cytosol to Peroxisomes. | ATP [cytosol] + H2O [cytosol] + Phytanoyl Coenzyme A [cytosol] => ADP [cytosol] + Hydrogen Ion [cytosol] + Phytanoyl Coenzyme A [compartment x] + Phosphate [cytosol] | several | - | 5825 | -
"Transport of Cis-Aconitate, Extracellular" | cis-Aconitic acid [cytosol] + 3 Sodium [cytosol] <=> cis-Aconitic acid [extracellular space] + 3 Sodium [extracellular space] | several | - | - | -
Transpot of 3-Hydroxypropionate | Hydroxypropionic acid [extracellular space] <=> Hydroxypropionic acid [cytosol] | several | - | - | -
"Transport of 3-Hydroxypropionate, Mitochondrial" | Hydroxypropionic acid [mitochondrion] <=> Hydroxypropionic acid [cytosol] | several | - | - | -
"Transport of Lathosterol, Diffusion" | Lathosterol [cytosol] <=> Lathosterol [extracellular space] | several | - | - | -
Transport of Glycylproline | Glycylproline [cytosol] <=> Glycylproline [extracellular space] | several | - | - | -
"Transport of 6Z,9Z-Octadecadienoylcarnitine" | "6Z,9Z-Octadecadienoylcarnitine" [extracellular space] <=> "6Z,9Z-Octadecadienoylcarnitine" [cytosol] | several | - | - | -
Transport of L-Palmitoylcarnitine | L-Palmitoylcarnitine [extracellular space] <=> L-Palmitoylcarnitine [cytosol] | several | - | - | -
"Transport of 5Alpha-Cholest-7-En-3Beta-Ol, Endoplasmatic Reticulum" | Lathosterol [cytosol] <=> Lathosterol [endoplasmic reticulum] | several | - | - | -
"Transport of 2-Methyl-3-Hydroxy-Butyrate, Mitochondrial" | 2-Methyl-3-Hydroxy-Butyrate [mitochondrion] => 2-Methyl-3-Hydroxy-Butyrate [cytosol] | several | - | - | -
"Transport of 2-Methyl-3-Hydroxy-Butyrate, Extracellular" | 2-Methyl-3-Hydroxy-Butyrate [cytosol] => 2-Methyl-3-Hydroxy-Butyrate [extracellular space] | several | - | - | -
"Transport of Succinic Semialdehyde, Mitochondrial" | Ecgonine methyl ester [endoplasmic reticulum] <=> Ecgonine methyl ester [cytosol] | several | - | - | -
"Transport of Succinic Semialdehyde, Extracellular Space" | Ecgonine methyl ester [cytosol] <=> Ecgonine methyl ester [extracellular space] | several | - | - | -
Assumed Passive Diffusion into Extracellular Space | Porphobilinogen [cytosol] <=> Porphobilinogen [extracellular space] | several | - | - | -
Transport of Cocaine | Cocaine [extracellular space] <=> Cocaine [cytosol] | several | - | - | -
"Transport of Cocaine, Endoplasmic Reticulum" | Cocaine [cytosol] <=> Cocaine [endoplasmic reticulum] | several | - | - | -
HMR_0182 | Decanoyl-CoA (n-C10:0CoA) [cytosol] <=> Decanoyl-CoA (n-C10:0CoA) [mitochondrion] | several | - | - | -
HMR_3106 | Acetyl-CoA [cytosol] <=> Acetyl-CoA [compartment x] | several | - | - | -
HMR_6385 | Uridine diphosphategalactose [cytosol] + Uridine 5'-monophosphate [endoplasmic reticulum] => Uridine diphosphategalactose [endoplasmic reticulum] + Uridine 5'-monophosphate [cytosol] | several | - | 7355 | -
Fatty Acid Transport via Diffusion | Elaidic acid [extracellular space] <=> Elaidic acid [cytosol] | several | - | 11001 | -
"Transport of Cis, Cis-11, 14-Eicosadienoyl Coenzyme A, Diffusion" | Eicosadienoic acid [cytosol] <=> Eicosadienoic acid [extracellular space] | several | - | - | -
Fatty Acid Transport via Diffusion | Arachidonic acid [cytosol] <=> Arachidonic acid [extracellular space] | several | - | 10998 | -
Arachidonate (N-C18:1) Transport by FATP | Arachidonic acid [extracellular space] + ATP [cytosol] + CoA [cytosol] => AMP [cytosol] + Arachidonyl-CoA [cytosol] + Pyrophosphate [cytosol] | several | - | 376497 or 10999 | -
Fatty Acid Transport via Diffusion | "8,11,14-Eicosatrienoic acid" [cytosol] <=> "8,11,14-Eicosatrienoic acid" [extracellular space] | several | - | 10998 | -
Transport of Laurate into Extracellular Space | Dodecanoic acid [cytosol] <=> Dodecanoic acid [extracellular space] | several | - | 11001 | -
"3, 4-Dihydroxy-L-Phenylalanine Transport" | L-Dopa [extracellular space] <=> L-Dopa [cytosol] | several | - | 117247 | -
Major Facilitator (Mfs) Tcdb:2.A.18.6.3 | L-Glutamic acid [extracellular space] + Sodium [extracellular space] => L-Glutamic acid [cytosol] + Sodium [cytosol] | several | - | 10991 | -
Hydroxylated Testosterone Transport | 6beta-Hydroxytestosterone [cytosol] <=> 6beta-Hydroxytestosterone [extracellular space] | several | - | - | -
Hydroxylated Testosterone Transport | 6beta-Hydroxytestosterone [cytosol] <=> 6beta-Hydroxytestosterone [endoplasmic reticulum] | several | - | - | -
Corticosterone Transport | Corticosterone [extracellular space] <=> Corticosterone [cytosol] | several | - | - | -
Corticosterone Intracellular Transport | Corticosterone [cytosol] <=> Corticosterone [mitochondrion] | several | - | - | -
"Lipid, Flip-Flop Intracellular Transport" | Farnesyl pyrophosphate [compartment x] <=> Farnesyl pyrophosphate [cytosol] | several | - | - | -
"Transport of Acetyl-Lysine, Extracellular" | Acetyl-L-Lysine [cytosol] <=> Acetyl-L-Lysine [extracellular space] | several | - | - | -
"Transport of Anandamide, Diffusion" | Anandamide [cytosol] <=> Anandamide [extracellular space] | several | - | - | -
Transport of 2-Hydroxy-Isovalerate | 2-Hydroxy-Isovalerate [cytosol] <=> 2-Hydroxy-Isovalerate [extracellular space] | several | - | - | -
Free Diffusion | Acetone [mitochondrion] => Acetone [extracellular space] | several | - | - | -
Utilized Transport | Bilirubin [extracellular space] => Bilirubin [cytosol] | several | - | - | -
Transport of 2-Methylcrotonoyl Coenzyme A into Cytosol | Tiglyl-CoA [mitochondrion] <=> Tiglyl-CoA [cytosol] | several | - | 1622 | -
Transport of Tiglyl Carnitine into the Extra Cellular Fluid | Tiglyl Carnitine [cytosol] => Tiglyl Carnitine [extracellular space] | several | - | - | -
Diffusion of Putriscine into the Endothelial Cells | Putrescine [extracellular space] <=> Putrescine [cytosol] | several | - | - | -
Transport of 2-Hydroxy-3-Methyl-Valerate | 2-Hydroxy-3-Methyl-Valerate [cytosol] <=> 2-Hydroxy-3-Methyl-Valerate [extracellular space] | several | - | - | -
"Transport of Desmosterol, Endoplasmatic Reticulum, within Lipoproteins" | Desmosterol [endoplasmic reticulum] => Desmosterol [cytosol] | several | - | - | -
"Transport of Desmosterol, Extracellular Space, within Lipoproteins" | Desmosterol [cytosol] => Desmosterol [extracellular space] | several | - | - | -
Fatty Acid Transport via Diffusion | Adrenic acid [extracellular space] <=> Adrenic acid [cytosol] | several | - | - | -
Fatty Acid Electroneutral Transport | Adrenic acid [cytosol] + Sodium [cytosol] <=> Adrenic acid [extracellular space] + Sodium [extracellular space] | several | - | 10998 or 11001 | -
Fatty Acid Transport via Diffusion | Arachidic acid [extracellular space] <=> Arachidic acid [cytosol] | several | - | - | -
Fatty Acid Electroneutral Transport | Arachidic acid [cytosol] + Sodium [cytosol] <=> Arachidic acid [extracellular space] + Sodium [extracellular space] | several | - | 10998 | -
Ca ATPase | ATP [cytosol] + Calcium [cytosol] + H2O [cytosol] => ADP [cytosol] + Calcium [extracellular space] + Hydrogen Ion [extracellular space] + Phosphate [cytosol] | several | - | 492 or 491 or 490 or 493 | -
Calcium (Ca+2) Transport via Diffusion (Extracellular to Cytosol) | Calcium [extracellular space] <=> Calcium [cytosol] | several | - | - | -
Creatine Transport (Sodium Symport) (2:1) | Creatine [extracellular space] + 2 Sodium [extracellular space] <=> Creatine [cytosol] + 2 Sodium [cytosol] | several | - | 6535 or 386757 | -
Neurotransmitter:Sodium Symporter (Nss) Tcdb:2.A.22.3.4 | Creatine [cytosol] <=> Creatine [extracellular space] | several | - | 6535 | -
"Transport of Dopamine via Sodium Symport (1:2), Reversible" | Dopamine [extracellular space] + 2 Sodium [extracellular space] <=> Dopamine [cytosol] + 2 Sodium [cytosol] | several | - | 6530 or 6531 | -
Secretion of Dopamine via Secretory Vesicle (ATP Driven) | ATP [cytosol] + Dopamine [cytosol] + H2O [cytosol] => ADP [cytosol] + Dopamine [extracellular space] + Hydrogen Ion [cytosol] + Phosphate [cytosol] | several | - | 6570 or 6571 | -
Fatty Acid Electroneutral Transport | Palmitic acid [cytosol] + Sodium [cytosol] <=> Palmitic acid [extracellular space] + Sodium [extracellular space] | several | - | 376497 or 10999 or 376497 or 11000 | -
Fatty Acid Transport via Diffusion | Palmitic acid [extracellular space] <=> Palmitic acid [cytosol] | several | - | 10998 | -
Fatty Acid Electroneutral Transport | Sodium [cytosol] + Oleic acid [cytosol] <=> Sodium [extracellular space] + Oleic acid [extracellular space] | several | - | 376497 or 376497 | -
Fatty Acid Transport via Diffusion | Oleic acid [extracellular space] <=> Oleic acid [cytosol] | several | - | 10998 | -
Fatty Acid Electroneutral Transport | Sodium [cytosol] + Stearic acid [cytosol] <=> Sodium [extracellular space] + Stearic acid [extracellular space] | several | - | 376497 or 376497 | -
Fatty Acid Transport via Diffusion | Stearic acid [extracellular space] <=> Stearic acid [cytosol] | several | - | 10998 | -
Fatty Acid Electroneutral Transport | Tetracosanoic acid [cytosol] + Sodium [cytosol] <=> Tetracosanoic acid [extracellular space] + Sodium [extracellular space] | several | - | 10998 or 11001 | -
Fatty Acid Transport via Diffusion | Tetracosanoic acid [extracellular space] <=> Tetracosanoic acid [cytosol] | several | - | 11001 | -
Lignocerate Transport by FATP | ATP [cytosol] + CoA [cytosol] + Tetracosanoic acid [extracellular space] => AMP [cytosol] + Pyrophosphate [cytosol] + Tetracosanoyl-CoA [cytosol] | several | - | 376497 or 11001 | -
Fatty Acid Intracellular Transport | Tetracosanoyl-CoA [cytosol] <=> Tetracosanoyl-CoA [compartment x] | several | - | - | -
Transport of Lignocericyl Coenzyme A from Cytosol to Peroxisome. | ATP [cytosol] + H2O [cytosol] + Tetracosanoyl-CoA [cytosol] => ADP [cytosol] + Hydrogen Ion [cytosol] + Phosphate [cytosol] + Tetracosanoyl-CoA [compartment x] | several | - | 215 and 225 | -
"Transport of Guanosine-5'-Diphosphate-L-Fucose via CMP Antiport, Golgi Apparatus" | GDP-L-fucose [cytosol] + Guanosine monophosphate [Golgi apparatus] <=> GDP-L-fucose [Golgi apparatus] + Guanosine monophosphate [cytosol] | several | - | 55343 | -
"Transport of GMP, Golgi Apparatus" | Guanosine monophosphate [cytosol] <=> Guanosine monophosphate [Golgi apparatus] | several | - | - | -
"Transport of Pristanoyl Coenzyme A, Peroxisomal" | Pristanoyl Coenzyme A [compartment x] <=> Pristanoyl Coenzyme A [cytosol] | several | - | - | -
Transport of Pristanoylcoa from Cytosol to Peroxisomes. | ATP [cytosol] + H2O [cytosol] + Pristanoyl Coenzyme A [cytosol] => ADP [cytosol] + Hydrogen Ion [cytosol] + Phosphate [cytosol] + Pristanoyl Coenzyme A [compartment x] | several | - | 5825 | -
Transport of Vitamin K into Lymph | Vitamin K1 [cytosol] => Vitamin K1 [extracellular space] | several | - | - | -
Transport of Phylloquinone | ATP [cytosol] + H2O [cytosol] + Vitamin K1 [extracellular space] => ADP [cytosol] + Hydrogen Ion [cytosol] + Vitamin K1 [cytosol] + Phosphate [cytosol] | several | - | - | -
Transport of 11-Cis-Eicosenoate | Eicosenoic acid [cytosol] + ATP [cytosol] + H2O [cytosol] => Eicosenoic acid [extracellular space] + ADP [cytosol] + Hydrogen Ion [cytosol] + Phosphate [cytosol] | several | - | - | -
"Transport of 11-Cis-Eicosenoate, Active" | Eicosenoic acid [extracellular space] + ATP [cytosol] + H2O [cytosol] => Eicosenoic acid [cytosol] + ADP [cytosol] + Hydrogen Ion [cytosol] + Phosphate [cytosol] | several | - | 376497 or 11001 or 11000 or 10999 or 10998 or 28965 | -
"Transport of 15-Tetracosenoate, Diffusion" | Nervonic acid [cytosol] <=> Nervonic acid [extracellular space] | several | - | - | -
"Transport of 15-Tetracosenoate, Diffusion" | ATP [cytosol] + H2O [cytosol] + Nervonic acid [extracellular space] => ADP [cytosol] + Hydrogen Ion [cytosol] + Nervonic acid [cytosol] + Phosphate [cytosol] | several | - | 376497 or 11001 or 11000 or 10999 or 10998 or 28965 | -
"Transport of 15-Hydroxy- (8Z, 11Z, 13E)-Eicosatrienoate, Active Transport" | 15(S)-Hydroxyeicosatrienoic acid [cytosol] + ATP [cytosol] + H2O [cytosol] => 15(S)-Hydroxyeicosatrienoic acid [extracellular space] + ADP [cytosol] + Hydrogen Ion [cytosol] + Phosphate [cytosol] | several | - | - | -
"Transport of 15-Hydroxy- (8Z, 11Z, 13E)-Eicosatrienoate, Active" | 15(S)-Hydroxyeicosatrienoic acid [extracellular space] + ATP [cytosol] + H2O [cytosol] => 15(S)-Hydroxyeicosatrienoic acid [cytosol] + ADP [cytosol] + Hydrogen Ion [cytosol] + Phosphate [cytosol] | several | - | 376497 or 11001 or 11000 or 10999 or 10998 or 28965 | -
"Transport of Norepinephrine via Sodium Symport (1:2), Reversible" | 2 Sodium [extracellular space] + Norepinephrine [[] <=> 2 Sodium [cytosol] + Norepinephrine [[] | several | - | 6530 or 6531 | -
Secretion of Noradrenaline via Secretory Vesicle (ATP Driven) | ATP [cytosol] + H2O [cytosol] + Norepinephrine [[] => ADP [cytosol] + Hydrogen Ion [cytosol] + Norepinephrine [[] + Phosphate [cytosol] | several | - | 6570 or 6571 | -

Subsystem: Transport